A KEGG organism pathway
Organism: Brucella pinnipedialis 6/566 (Prokaryotes > Bacteria > Alphaproteobacteria > Brucella)
Derived from the reference map by orthology, which does not show that the pathway is active here.

Genes:
mutS (DK65_1220): DNA mismatch repair protein MutS [K03555]
mutL (DK65_2257): DNA mismatch repair MutL family protein [K03572]
DK65_2064: hypothetical protein [K03657; EC 5.6.2.4]
xseA (DK65_2880): exodeoxyribonuclease VII, large subunit [K03601; EC 3.1.11.6]
xseB (DK65_927): exodeoxyribonuclease VII, small subunit [K03602; EC 3.1.11.6]
recJ (DK65_111): single-stranded-DNA-specific exonuclease RecJ [K07462; EC 3.1.-.-]
ssb4 (DK65_270): single-stranded DNA-binding protein [K03111]
dnaE (DK65_542): DNA polymerase III, alpha subunit [K02337; EC 2.7.7.7]
dnaN (DK65_1355): DNA polymerase III, beta subunit [K02338; EC 2.7.7.7]
dnaX (DK65_1325): DNA polymerase III, subunit gamma and tau [K02343; EC 2.7.7.7]
holA (DK65_1480): DNA polymerase III, delta subunit [K02340; EC 2.7.7.7]
holB (DK65_381): DNA polymerase III, delta' subunit [K02341; EC 2.7.7.7]
dnaQ (DK65_1464): DNA polymerase III, epsilon subunit [K02342; EC 2.7.7.7]
DK65_2647: exonuclease family protein [K02342; EC 2.7.7.7]
DK65_3008: exonuclease, DNA polymerase III, epsilon subunit family domain protein [K02342; EC 2.7.7.7]
DK65_674: DNA polymerase III chi subunit, HolC family protein [K02339; EC 2.7.7.7]
ligA (DK65_2057): DNA ligase, NAD-dependent [K01972; EC 6.5.1.2]

Name of this pathway: Mismatch repair - Brucella pinnipedialis 6/566
KEGG pathway bpv03430
Class: Genetic Information Processing > Replication and repair

DNA mismatch repair (MMR) is a highly conserved biological pathway that plays a key role in maintaining genomic stability. MMR corrects DNA mismatches generated during DNA replication, thereby preventing mutations from becoming permanent in dividing cells. MMR also suppresses homologous recombination and was recently shown to play a role in DNA damage signaling. Defects in MMR are associated with genome-wide instability, predisposition to certain types of cancer including HNPCC, resistance to certain chemotherapeutic agents, and abnormalities in meiosis and sterility in mammalian systems. The Escherichia coli MMR pathway has been extensively studied and is well characterized. In E. coli, the mismatch-activated MutS-MutL-ATP complex licenses MutH to incise the nearest unmethylated GATC sequence. UvrD and an exonuclease generate a gap. This gap is filled by pol III and DNA ligase. The GATC sites are then methylated by Dam. Several human MMR proteins have been identified based on their homology to E. coli MMR proteins. These include human homologs of MutS and MutL. Although E. coli MutS and MutL proteins are homodimers, human MutS and MutL homologs are heterodimers. The role of hemimethylated dGATC sites as a signal for strand discrimination is not conserved from E. coli to human. Human MMR is presumed to be nick-directed in vivo, and is thought to discriminate daughter and template strands using a strand-specific nick.
